The Consensus Genome-Scale Metabolic Model of Yeast (hongzhonglu/digital_cell_course): Riboflavin metabolism
Organism: Saccharomyces cerevisiae S288C
16 reactions and 15 genes.

1. 3,4-dihydroxy-2-butanone-4-phosphate synthase (r_0038), EC 4.1.99.12
   D-ribulose 5-phosphate -> 2-hydroxy-3-oxobutyl phosphate + formate + H+  (cytoplasm)
   Genes: RIB3
   Evidence: PMID 12595523
   KEGG R07281; MetaNetX MNXR97178

2. riboflavin synthase (r_0967), EC 2.5.1.78
   2-hydroxy-3-oxobutyl phosphate + 5-amino-6-(D-ribitylamino)uracil -> 6,7-dimethyl-8-(1-D-ribityl)lumazine + H+ + 2 H2O + phosphate  (cytoplasm)
   Genes: RIB4
   KEGG R04457; MetaNetX MNXR97501
   Note: model.S(601,738) curated (PR #222)

3. riboflavin synthase (r_0968), EC 2.5.1.9
   2 6,7-dimethyl-8-(1-D-ribityl)lumazine + H+ -> 5-amino-6-(D-ribitylamino)uracil + riboflavin  (cytoplasm)
   Genes: RIB5
   KEGG R00066; MetaNetX MNXR103430
   Note: model.S(601,739) curated (PR #222)

4. riboflavin kinase (r_0965), EC 2.7.1.26
   ATP + riboflavin -> ADP + FMN + H+  (cytoplasm)
   Genes: FMN1
   KEGG R00549; MetaNetX MNXR103429

5. FMN adenylyltransferase (r_0440), EC 2.7.7.2
   ATP + FMN + H+ -> diphosphate + FAD  (cytoplasm)
   Genes: FAD1
   KEGG R00161; MetaNetX MNXR95501

6. FMN reductase (r_0441), EC 1.5.1.39
   FMN + 2 H+ + NADH -> FMNH2 + NAD  (cytoplasm)
   Genes: LOT6
   Evidence: PMID 15184374
   KEGG R05705; MetaNetX MNXR99607
   Note: model.S(601,338) curated (PR #222)

7. FMN reductase (r_0442), EC 1.5.1.39
   FMN + 2 H+ + NADPH -> FMNH2 + NADP(+)  (cytoplasm)
   Genes: LOT6
   Evidence: PMID 15184374
   KEGG R05706; MetaNetX MNXR99597
   Note: model.S(601,339) curated (PR #222)

8. riboflavin-5-phosphate phosphohydrolase (r_4216), EC 3.1.3.2
   FMN + H2O <-> phosphate + riboflavin  (cytoplasm)
   Genes: DIA3
   KEGG R00548; MetaNetX MNXR95393
   Note: added after new annotation (PR #142)

9. acid phosphatase (secreted) (r_0116), EC 3.1.3.2
   FMN + H2O -> phosphate + riboflavin  (extracellular)
   Genes: PHO5 or PHO11 or PHO3 or PHO12
   Evidence: PMID 13405892
   KEGG R00548; MetaNetX MNXR95393

10. GTP cyclohydrolase II (r_0525), EC 3.5.4.25
   GTP + 3 H2O -> 2,5-diamino-4-hydroxy-6-(5-phosphoribosylamino)pyrimidine + diphosphate + formate + 2 H+  (cytoplasm)
   Genes: RIB1
   KEGG R00425; MetaNetX MNXR100455

11. 2,5-diamino-6-ribosylamino-4(3H)-pyrimidinone 5'-phosphate reductase (NADPH) (r_0015), EC 1.1.1.302
   2,5-diamino-4-hydroxy-6-(5-phosphoribosylamino)pyrimidine + H+ + NADPH -> 2,5-diamino-6-(5-phosphono)ribitylamino-4(3H)-pyrimidinone + NADP(+)  (cytoplasm)
   Genes: RIB7
   Evidence: PMID 9068650
   KEGG R09376; MetaNetX MNXR112804

12. 2,5-diamino-6-ribitylamino-4(3H)-pyrimidinone 5'-phosphate deaminase (r_0014), EC 3.5.4.26, 5.4.99.28
   2,5-diamino-6-(5-phosphono)ribitylamino-4(3H)-pyrimidinone + H+ + H2O -> 5-amino-6-(5-phosphoribitylamino)uracil + ammonium  (cytoplasm)
   Genes: RIB2
   Evidence: PMID 9068650
   KEGG R09377; MetaNetX MNXR112805
   Note: KEGG ID curated (PR #220)

13. pyrimidine phosphatase (r_2030)
   5-amino-6-(5-phosphoribitylamino)uracil + H2O -> 5-amino-6-(D-ribitylamino)uracil + phosphate  (cytoplasm)
   KEGG R07280; MetaNetX MNXR96145

14. riboflavin kinase (r_0966), EC 2.7.1.26
   ATP + riboflavin -> ADP + FMN + H+  (mitochondrion)
   Genes: FMN1
   KEGG R00549; MetaNetX MNXR103429

15. FMN adenylyltransferase (r_1790)
   ATP + FMN + H+ -> diphosphate + FAD  (mitochondrion)
   Genes: FAD1
   KEGG R00161; MetaNetX MNXR95501

16. flavin prenyltransferase (r_4754), EC 2.5.1.129
   dimethylallyl phosphate + FMNH2 <-> phosphate + prenylated FMNH2  (mitochondrion)
   Genes: PAD1
   Rhea 37743; KEGG R11225; MetaNetX MNXR114523
   Note: New rxns from databases curation (PR #304)

Genes: RIB2, RIB7, RIB3, PHO5, PHO11, PHO3, PHO12, FAD1, LOT6, RIB1, FMN1, RIB4, RIB5, DIA3, PAD1